One subsystem of KBase model GCF_000072485.1, a genome-scale metabolic model of Stenotrophomonas maltophilia K279a: 6 reactions and 7 genes.
The model file names no subsystems; reactions are grouped by the subsystem or pathway that their identifiers have in BiGG, VMH, KEGG or MetaCyc, so a group may be only a fragment of its pathway.

1. dTTP:alpha-D-glucose-1-phosphate thymidylyltransferase, EC 2.7.7.24
   Glucose-1-phosphate + TTP <=> PPi + dTDPglucose  (cytosol)
   Genes: SMLT_RS03090 and SMLT_RS01010

2. dTDPglucose 4,6-hydro-lyase, EC 4.2.1.46
   dTDPglucose => H2O + dTDP-4-oxo-6-deoxy-D-glucose  (cytosol)
   Genes: SMLT_RS03085

3. dTDP-4-dehydro-6-deoxy-D-glucose 3,5-epimerase, EC 5.1.3.13
   dTDP-4-oxo-6-deoxy-D-glucose <=> dTDP-4-oxo-L-rhamnose  (cytosol)
   Genes: SMLT_RS03095

4. dTDP-6-deoxy-L-mannose:NADP+ 4-oxidoreductase, EC 1.1.1.133
   NADP + dTDP-rhamnose <=> NADPH + H+ + dTDP-4-oxo-L-rhamnose  (cytosol)
   Genes: SMLT_RS03100

5. 1D-myo-Inositol 3-phosphate phosphohydrolase, EC 3.1.3.25
   H2O + Inositol 3-phosphate => Phosphate + L-Inositol  (cytosol)
   Genes: SMLT_RS15805

6. ATP:D-glucose 6-phosphotransferase, EC 2.7.1.1, 2.7.1.2
   ATP + D-Glucose <=> ADP + H+ + D-glucose-6-phosphate  (cytosol)
   Genes: SMLT_RS08650

Genes: SMLT_RS03095, SMLT_RS03085, SMLT_RS03090, SMLT_RS01010, SMLT_RS15805, SMLT_RS08650, SMLT_RS03100

Subsystem: Streptomycin biosynthesis